Path2Models BMID000000141742: Inositol phosphate metabolism
Organism: Escherichia coli O157:H7 (strain EC4115 / EHEC)
6 reactions and 6 genes.
The model assigns no subsystems; reactions are grouped by the KEGG pathway of their KEGG reaction, so a group may be only a fragment of its pathway. Arrows are two-way because the pipeline did not curate directions.

1. D-glyceraldehyde-3-phosphate aldose-ketose-isomerase, EC 5.3.1.1
   glycerone phosphate <-> D-glyceraldehyde 3-phosphate  (intracellular)
   Genes: ECH74115_5374 or MetaCyc_GHOB_5353_MONOMER

2. 1D-myo-Inositol 3-phosphate phosphohydrolase, EC 3.1.3.25
   H2O + 1D-myo-inositol 3-phosphate(2-) <-> myo-inositol + phosphate  (intracellular)
   Genes: ECH74115_3765

3. 1D-myo-Inositol 4-phosphate phosphohydrolase, EC 3.1.3.25
   H2O + 1D-myo-inositol 4-phosphate(2-) <-> myo-inositol + phosphate  (intracellular)
   Genes: ECH74115_3765

4. 1D-myo-Inositol 1-phosphate phosphohydrolase, EC 3.1.3.25
   H2O + 1D-myo-inositol 1-phosphate(2-) <-> myo-inositol + phosphate  (intracellular)
   Genes: ECH74115_3765 or MetaCyc_GHOB_3756_MONOMER

5. myo-inositol-hexakisphosphate 4-phosphohydrolase, EC 3.1.3.26, 3.1.3.62
   H2O + 1D-myo-inositol hexakisphosphate <-> 1D-myo-inositol 1,2,3,5,6-pentakisphosphate(10-) + phosphate  (intracellular)
   Genes: ECH74115_1216 or MetaCyc_GHOB_1212_MONOMER

6. 1-Phosphatidyl-1D-myo-inositol-4,5-bisphosphate inositoltrisphosphohydrolase, EC 3.1.4.11
   H2O + 1-phosphatidyl-1D-myo-inositol 3,4-bisphosphate <-> H(+) + 1D-myo-inositol 1,4,5-trisphosphate + 1,2-diacyl-sn-glycerol  (intracellular)

Genes: ECH74115_5374, MetaCyc_GHOB_5353_MONOMER, ECH74115_3765, ECH74115_1216, MetaCyc_GHOB_1212_MONOMER, MetaCyc_GHOB_3756_MONOMER